L_rhamnosus_GG (RLChang-Lab/iGR413-LGG): Glyoxylate and dicarboxylate metabolism
Organism: an organism or community that the file does not name
6 reactions and 7 genes.

1. 3-ketoacyl-CoA thiolase, EC 2.3.1.9
   2 Acetyl-CoA <-> CoA + Acetoacetyl-CoA  (cytoplasm)
   Genes: LGG_01839

2. Glutamine synthetase, EC 6.3.1.2
   L-Glutamate + Ammonium + ATP -> L-Glutamine + H+ + ADP + Phosphate  (cytoplasm)
   Genes: LGG_00536

3. (S)-2-hydroxy-acid oxidase, EC 1.1.3.15
   Glycolate + O2 -> Glyoxylate + Hydrogen peroxide  (cytoplasm)
   Genes: LGG_02328

4. 2-dehydro-3-deoxy-phosphogluconate aldolase, EC 4.1.3.16, 4.1.3.42
   4 Hydroxy 2 oxoglutarate <-> Glyoxylate + Pyruvate  (cytoplasm)
   Genes: LGG_00052

5. Glycine cleavage system, EC 1.4.4.2, 2.1.2.10, 1.8.1.4
   NAD+ + 5,6,7,8-Tetrahydrofolate + Glycine -> NADH + CO2 + 5,10-Methylenetetrahydrofolate + Ammonium  (cytoplasm)
   Genes: LGG_01323 or LGG_02615

6. Glycine hydroxymethyltransferase  reversible, EC 2.1.2.1
   H2O + Glycine + 5,10-Methylenetetrahydrofolate <-> L-Serine + 5,6,7,8-Tetrahydrofolate  (cytoplasm)
   Genes: LGG_01174

Genes: LGG_01839, LGG_00536, LGG_02328, LGG_01323, LGG_02615, LGG_00052, LGG_01174